A KEGG organism pathway
Organism: Burkholderia cepacia ATCC 25416 (Prokaryotes > Bacteria > Betaproteobacteria > Burkholderia)
The steps and any description are KEGG's general ones. This genome's genes are matched to them by orthology.

[Genes]
  rpoB (APZ15_05295): DNA-directed RNA polymerase subunit beta [K03043; EC 2.7.7.6]
  APZ15_05300: DNA-directed RNA polymerase subunit beta' [K03046; EC 2.7.7.6]
  APZ15_05465: DNA-directed RNA polymerase subunit alpha [K03040; EC 2.7.7.6]
  APZ15_08670: DNA-directed RNA polymerase subunit omega [K03060; EC 2.7.7.6]

The pathway described above: RNA polymerase - Burkholderia cepacia ATCC 25416
KEGG pathway bcep03020
Class: Genetic Information Processing > Transcription
